Nucleotide interconversion in Escherichia sp TW09308
Subsystem of AGORA2 Escherichia sp TW09308, a genome-scale metabolic model of Escherichia sp TW09308, version 2.01. It holds 67 reactions and 43 genes.

reaction | equation | compartment | EC | gene rule | PMID
2,3-Cyclic UMP 3-nucleotidohydrolase | 2,3-cyclic UMP(1-) + H2O => 3-UMP(2-) + H+ | cytosol | 3.1.4.16 | ESM_RS0118180 | -
2,3-Cyclic CMP 3-nucleotidohydrolase | 2,3-Cyclic CMP + H2O => 3-cmp + H+ | cytosol | 3.1.4.16 | ESM_RS0118180 | -
2,3-Cyclic AMP 3-nucleotidohydrolase | 2,3-Cyclic AMP + H2O => 3-AMP(2-) + H+ | cytosol | 3.1.4.16 | ESM_RS0118180 | -
2,3-Cyclic GMP 3-nucleotidohydrolase | 2,3-Cyclic GMP + H2O => 3-GMP + H+ | cytosol | 3.1.4.16 | ESM_RS0118180 | -
Adenylate Kinase | AMP + ATP <=> 2 ADP | cytosol | 2.7.4.3 | ESM_RS0115135 | -
adenylate kinase (Inorganic triphosphate) | AMP + triphosphate(5-) <=> ADP + Diphosphate | cytosol | 2.7.4.3 | ESM_RS0115135 | -
Adenylate Cyclase | ATP => 3,5-cyclic AMP(1-) + Diphosphate | cytosol | 4.6.1.1 | (ESM_RS0108015 or ESM_RS0114020) or (ESM_RS0108015 or ESM_RS0114020) | -
ADPribose Diphosphatase | ADPribose + H2O => AMP + 2 H+ + alpha-D-Ribose 5-phosphate | cytosol | 3.6.1.13 | ESM_RS0113935 | -
AMP nucleosidase | AMP + H2O => Adenine + alpha-D-Ribose 5-phosphate | cytosol | 3.2.2.4 | ESM_RS0100300 | -
adenine deaminase | Adenine + H2O + H+ => Hypoxanthine + Ammonium | cytosol | 3.5.4.2 | ESM_RS0109990 | -
hypoxanthine dehydrogenase | H2O + Hypoxanthine + NAD+ => H+ + NADH + Xanthine | cytosol | 1.17.1.4 | ESM_RS0112880 or ESM_RS0112885 or ESM_RS0112890 | -
Purine-Nucleoside Phosphorylase (Xanthosine) | phosphate + xanthosine <=> alpha-D-Ribose 1-phosphate + Xanthine | cytosol | 2.4.2.-, 2.4.2.1 | ESM_RS0111490 or ESM_RS0114870 | -
Purine-Nucleoside Phosphorylase (Adenosine) | Adenosine + phosphate <=> Adenine + alpha-D-Ribose 1-phosphate | cytosol | 2.4.2.1 | ESM_RS0111490 or ESM_RS0114870 | -
Ap4A hydrolase | P(1),P(4)-bis(5-adenosyl) tetraphosphate(4-) + H2O => 2 ADP + 2 H+ | cytosol | 3.6.1.41 | ESM_RS0111145 | -
3, 5-Bisphosphate Nucleotidase | H2O + adenosine 3,5-bismonophosphate(4-) => AMP + phosphate | cytosol | 3.1.3.7, 3.1.3.97 | ESM_RS0118185 | -
ATPcytidine 5-Phosphotransferase | ATP + Cytidine => ADP + CMP + H+ | cytosol | 2.7.1.213, 2.7.1.48 | ESM_RS0119670 | -
cytidine kinase (GTP) | Cytidine + GTP => CMP + GDP + H+ | cytosol | 2.7.1.213, 2.7.1.48 | ESM_RS0119670 | -
Cytidylate Kinase (CMP) | ATP + CMP <=> ADP + CDP | cytosol | 2.7.4.14, 2.7.4.25 | ESM_RS0108805 | -
Nucleoside-Diphosphate Kinase (ATP:CDP) | ATP + CDP <=> ADP + CTP | cytosol | 2.7.4.6 | ESM_RS0114400 | -
dCTP deaminase | CTP + H2O + H+ => Ammonium + UTP | cytosol | 3.5.4.13 | ESM_RS0119665 | -
CTP Synthase (NH3) | ATP + Ammonium + UTP => ADP + CTP + 2 H+ + phosphate | cytosol | 6.3.4.2 | ESM_RS0112530 | -
ribonucleoside-triphosphate reductase (CTP) | CTP + Reduced thioredoxin => dCTP + H2O + Oxidized thioredoxin | cytosol | 1.17.4.2 | ESM_RS0118315 | -
dCTP deaminase | dCTP + H2O + H+ => dUTP + Ammonium | cytosol | 3.5.4.13 | ESM_RS0119665 | -
Nucleoside-Diphosphate Kinase (ATP:dUDP) | ATP + dUDP <=> ADP + dUTP | cytosol | 2.7.4.6 | ESM_RS0114400 | -
Nucleoside-Diphosphate Kinase (ATP:dCDP) | ATP + dCDP <=> ADP + dCTP | cytosol | 2.7.4.6 | ESM_RS0114400 | -
UTPcytidine 5-phosphotransferase | Cytidine + UTP => CMP + H+ + UDP | cytosol | 2.7.1.48 | ESM_RS0119670 | -
Nucleoside-Diphosphate Kinase (ATP:UDP) | ATP + UDP <=> ADP + UTP | cytosol | 2.7.4.6 | ESM_RS0114400 | -
ribonucleoside-triphosphate reductase (UTP) | Reduced thioredoxin + UTP => dUTP + H2O + Oxidized thioredoxin | cytosol | 1.17.4.2 | ESM_RS0118315 | -
Ribonucleoside-Diphosphate Reductase (CDP) | CDP + Reduced thioredoxin => dCDP + H2O + Oxidized thioredoxin | cytosol | 1.17.4.1 | ESM_RS0105590 or (ESM_RS0123285 and ESM_RS0123290 and unknown gene) or ESM_RS0105595 | -
Cytidylate Kinase (dCMP) | ATP + dCMP <=> ADP + dCDP | cytosol | 2.7.4.13, 2.7.4.14, 2.7.4.25 | ESM_RS0108805 | -
Deoxyguanylate Kinase (dGMP:ATP) | ATP + dGMP <=> ADP + dGDP | cytosol | 2.7.4.12, 2.7.4.13, 2.7.4.8 | ESM_RS0120315 | -
Nucleoside-Diphosphate Kinase (ATP:dGDP) | ATP + dGDP <=> ADP + dGTP | cytosol | 2.7.4.6 | ESM_RS0114400 | -
Deoxyuridine Kinase (ATP:Deoxyuridine) | ATP + Deoxyuridine => ADP + dUMP + H+ | cytosol | 2.7.1.145, 2.7.1.21 | ESM_RS0109285 | -
Thymidylate Synthase | dUMP + 5,10-Methylenetetrahydrofolate => 7,8-Dihydrofolate + dTMP | cytosol | 2.1.1.45 | ESM_RS0112740 | -
DTMP Kinase | ATP + dTMP => ADP + dTDP | cytosol | 2.7.4.12, 2.7.4.13, 2.7.4.9 | ESM_RS0107560 | -
Nucleoside-Diphosphate Kinase (ATP:dTDP) | ATP + dTDP <=> ADP + dTTP | cytosol | 2.7.4.6 | ESM_RS0114400 | -
Deoxyuridine Phosphorylase | Deoxyuridine + phosphate <=> 2-Deoxy-D-ribose 1-phosphate + uracil | cytosol | 2.4.2.1, 2.4.2.2, 2.4.2.3, 2.4.2.4 | ESM_RS0111490 | -
guanosine-5-triphosphate,3-diphosphate diphosphatase | Guanosine 3-diphosphate 5-triphosphate + H2O => H+ + phosphate + Guanosine 3,5-bis(diphosphate) | cytosol | 3.6.1.40 | ESM_RS0107890 | -
guanosine-3,5-bis(diphosphate) 3-diphosphatase | H2O + Guanosine 3,5-bis(diphosphate) => GDP + Diphosphate | cytosol | 3.1.7.2 | ESM_RS0120305 or ESM_RS0112540 | -
Inosine hydrolase | H2O + Inosine => Hypoxanthine + D-ribose | cytosol | 3.2.2.8 | ESM_RS01000000124660 or ESM_RS0116845 or ESM_RS1000000127775 | -
Nucleoside-Diphosphate Kinase (ATP:GDP) | ATP + GDP <=> ADP + GTP | cytosol | 2.7.4.6 | ESM_RS0114400 | -
5-Nucleotidase (dAMP) | dAMP(2-) + H2O => 2-deoxyadenosine + phosphate | cytosol | 3.1.3.5, 3.1.3.89 | ESM_RS0115105 | -
Deoxyadenosine Deaminase | 2-deoxyadenosine + H2O + H+ => Deoxyinosine + Ammonium | cytosol | 3.5.4.4 | ESM_RS0101810 | -
5-Nucleotidase (AMP) | AMP + H2O => Adenosine + phosphate | cytosol | 3.1.3.5 | ESM_RS0115105 | -
5-Nucleotidase (dGMP) | dGMP + H2O => Deoxyguanosine + phosphate | cytosol | 3.1.3.5, 3.1.3.89 | ESM_RS0115105 | -
Ribonucleoside-Diphosphate Reductase (ADP) | ADP + Reduced thioredoxin => dADP + H2O + Oxidized thioredoxin | cytosol | 1.17.4.1 | ESM_RS0105590 or (unknown gene and ESM_RS0123290 and ESM_RS0123285) or ESM_RS0105595 | -
guanylate kinase (GMPdATP) | dATP + GMP <=> dADP + GDP | cytosol | 2.7.4.8 | ESM_RS0120315 | -
Nucleoside-Diphosphate Kinase (ATP:dADP) | ATP + dADP <=> ADP + dATP | cytosol | 2.7.4.6 | ESM_RS0114400 | -
ATP:AMP Phosphotransferase Ec:2.7.4.11 | ATP + dAMP(2-) <=> ADP + dADP | cytosol | 2.7.4.11 | ESM_RS0115135 | -
Ribonucleoside-Diphosphate Reductase (GDP) | GDP + Reduced thioredoxin => dGDP + H2O + Oxidized thioredoxin | cytosol | 1.17.4.1 | ESM_RS0105590 or (unknown gene and ESM_RS0123285 and ESM_RS0123290) or ESM_RS0105595 | -
Ribonucleoside-Diphosphate Reductase (UDP) | Reduced thioredoxin + UDP => dUDP + H2O + Oxidized thioredoxin | cytosol | 1.17.4.1 | ESM_RS0105590 or (ESM_RS0123290 and ESM_RS0123285 and unknown gene) or ESM_RS0105595 | -
ribonucleoside-triphosphate reductase (ATP) | ATP + Reduced thioredoxin => dATP + H2O + Oxidized thioredoxin | cytosol | 1.17.4.2 | ESM_RS0118315 | -
ribonucleoside-triphosphate reductase (GTP) | GTP + Reduced thioredoxin => dGTP + H2O + Oxidized thioredoxin | cytosol | 1.17.4.2 | ESM_RS0118315 | -
Sulfate Adenylyltransferase | ATP + H+ + sulfate => 5-adenylyl sulfate(2-) + Diphosphate | cytosol | 2.7.7.4 | ESM_RS0112420 or ESM_RS0112415 | -
Adenylyl-Sulfate Kinase | 5-adenylyl sulfate(2-) + ATP => ADP + H+ + Phosphoadenosine phosphosulfate | cytosol | 2.7.1.25 | ESM_RS0112410 | -
Thymidine Kinase (ATP:Thymidine) | ATP + Thymidine => ADP + dTMP + H+ | cytosol | 2.7.1.145, 2.7.1.21 | ESM_RS0109285 | -
Adenylosuccinate Synthase | L-aspartate + GTP + IMP => N6-(1,2-Dicarboxyethyl)-AMP + GDP + 2 H+ + phosphate | cytosol | 6.3.4.4 | ESM_RS0117965 | -
ITPcytidine 5-phosphotransferase | Cytidine + ITP(3-) => CMP + H+ + IDP(3-) | cytosol | 2.7.4.14 | ESM_RS0108805 | -
Nucleoside-Diphosphate Kinase (ATP:IDP) | ATP + IDP(3-) <=> ADP + ITP(3-) | cytosol | 2.7.4.6 | ESM_RS0114400 | -
Guanylate Kinase (GMP:ATP) | ATP + GMP <=> ADP + GDP | cytosol | 2.7.4.8 | ESM_RS0120315 | -
GMP Reductase | GMP + 2 H+ + NADPH => IMP + NADP+ + Ammonium | cytosol | 1.7.1.7 | ESM_RS0110900 | -
IMP Dehydrogenase | H2O + IMP + NAD+ => H+ + NADH + Xanthosine 5-phosphate | cytosol | 1.1.1.205 | ESM_RS0114450 | -
5-Nucleotidase (XMP) | H2O + Xanthosine 5-phosphate => phosphate + xanthosine | cytosol | 3.1.3.5 | ESM_RS0115105 | -
Xanthosine hydrolase | H2O + xanthosine => D-ribose + Xanthine | cytosol | 3.2.2.8 | ESM_RS1000000127775 or ESM_RS0116845 or ESM_RS01000000124660 | -
Guanosine ribohydrolase | Guanosine + H2O => Guanine + D-ribose | cytosol | 3.2.2.1 | ESM_RS1000000127775 or ESM_RS0116845 or ESM_RS01000000124660 | -
guanosine kinase | ATP + Guanosine => ADP + GMP + H+ | cytosol | 2.7.1.73 | ESM_RS0115120 | -
5-Nucleotidase (GMP) | GMP + H2O => Guanosine + phosphate | cytosol | 3.1.3.5 | ESM_RS0115105 | -

Genes: ESM_RS0118180, ESM_RS0109990, ESM_RS0115135, ESM_RS0108015, ESM_RS0114020, ESM_RS0113935, ESM_RS0112410, ESM_RS0117965, ESM_RS0100300, ESM_RS0111145, ESM_RS0118185, ESM_RS0112530, ESM_RS0119670, ESM_RS0108805, ESM_RS0101810, ESM_RS0119665, ESM_RS0120315, ESM_RS0107560, ESM_RS0109285, ESM_RS0111490, ESM_RS0110900, ESM_RS1000000127775, ESM_RS0116845, ESM_RS01000000124660, ESM_RS0115120, ESM_RS0107890, ESM_RS0112880, ESM_RS0112885, ESM_RS0112890, ESM_RS0114450, ESM_RS0114400, ESM_RS0115105, ESM_RS0120305, ESM_RS0112540, ESM_RS0114870, ESM_RS0105590, ESM_RS0123290, ESM_RS0123285, ESM_RS0105595, ESM_RS0118315, ESM_RS0112420, ESM_RS0112415, ESM_RS0112740